Acylglycerides metabolism in Homo sapiens
Subsystem of BtaSBML2964 (kaist-sbml/BtaSBML2964), a genome-scale metabolic model of Homo sapiens. It holds 21 reactions and 39 genes.

- chylomicron -> chylomicron remnant + 77243 TAG-chylomicron pool in the extracellular. MAR00001 (EC 3.1.1.34, 3.1.1.23), encoded by (LPL and GPIHBP1) or ABHD6 or MGLL or ABHD12 or HSPG2 or SDC1. PMID 3942763, 1279089, 5057882, 8728311, 16200213.
- H2O + TAG-chylomicron pool -> 1,2-diacylglycerol-chylomicron pool + fatty acid-chylomicron pool in the extracellular. triacylglycerol acylhydrolase (EC 3.1.1.34), encoded by LPL. KEGG R02250.
- 1,2-diacylglycerol-chylomicron pool + H2O -> 1-acylglycerol-chylomicron pool + fatty acid-chylomicron pool in the extracellular. 1,2-diacyl-sn-glycerol acylhydrolase (EC 3.1.1.3), encoded by PNPLA4 or LIPE or DAGLB or LIPG or LIPC or CEL or PNPLA2 or PNLIPRP3 or DAGLA or PNLIPRP2 or AADAC or PNLIP or PNLIPRP1 or LIPF or PNPLA3. PMID 11040182, 1379598, 11812220, 15224187. KEGG R02687.
- 1-acylglycerol-chylomicron pool + H2O -> glycerol + fatty acid-chylomicron pool in the cytosol. 1-acylglycerol acylhydrolase (EC 3.1.1.23), encoded by MGLL or ABHD16A or ABHD6 or ABHD12. PMID 2318975, 15272052, 8526865, 889853, 9341166. KEGG R01351.
- FAD + sn-glycerol-3-phosphate -> DHAP + FADH2 in the mitochondria. sn-Glycerol-3-phosphate:(acceptor) 2-oxidoreductase (EC 1.1.5.3), encoded by GPD2. PMID 7821823, 8687421, 8163052. KEGG R00848; MetaNetX MNXR99875.
- 1,2-diacylglycerol-LD-PI pool + H2O -> 1-acylglycerol-LD-PI pool + H+ + fatty acid pool in the cytosol. 1,2-diacyl-sn-glycerol acylhydrolase (EC 3.1.1.3), encoded by PNPLA4 or LIPE or DAGLB or LIPG or LIPC or CEL or PNPLA2 or PNLIPRP3 or DAGLA or PNLIPRP2 or AADAC or PNLIP or PNLIPRP1 or LIPF or PNPLA3. PMID 11812220, 15224187. KEGG R02687.
- 1-acylglycerol-LD-PI pool + H2O -> glycerol + H+ + fatty acid pool in the cytosol. 1-acylglycerol acylhydrolase (EC 3.1.1.23), encoded by MGLL or ABHD16A or ABHD6 or ABHD12. PMID 15272052, 8526865, 889853, 9341166. KEGG R01351.
- 1,2-diacylglycerol-LD-PC pool + H2O -> 1-acylglycerol-LD-PC pool + H+ + fatty acid pool in the cytosol. 1,2-diacyl-sn-glycerol acylhydrolase (EC 3.1.1.3), encoded by PNPLA4 or LIPE or DAGLB or LIPG or LIPC or CEL or PNPLA2 or PNLIPRP3 or DAGLA or PNLIPRP2 or AADAC or PNLIP or PNLIPRP1 or LIPF or PNPLA3. PMID 11812220, 15224187. KEGG R02687.
- 1-acylglycerol-LD-PC pool + H2O -> glycerol + H+ + fatty acid pool in the cytosol. 1-acylglycerol acylhydrolase (EC 3.1.1.23), encoded by MGLL or ABHD16A or ABHD6 or ABHD12. PMID 15272052, 8526865, 889853, 9341166. KEGG R01351.
- 1,2-diacylglycerol-LD-PE pool + H2O -> 1-acylglycerol-LD-PE pool + H+ + fatty acid pool in the cytosol. 1,2-diacyl-sn-glycerol acylhydrolase (EC 3.1.1.3), encoded by PNPLA4 or LIPE or DAGLB or LIPG or LIPC or CEL or PNPLA2 or PNLIPRP3 or DAGLA or PNLIPRP2 or AADAC or PNLIP or PNLIPRP1 or LIPF or PNPLA3. PMID 11812220, 15224187. KEGG R02687.
- 1-acylglycerol-LD-PE pool + H2O -> glycerol + H+ + fatty acid pool in the cytosol. 1-acylglycerol acylhydrolase (EC 3.1.1.23), encoded by MGLL or ABHD16A or ABHD6 or ABHD12. PMID 15272052, 8526865, 889853, 9341166. KEGG R01351.
- 1,2-diacylglycerol-LD-PS pool + H2O -> 1-acylglycerol-LD-PS pool + H+ + fatty acid pool in the cytosol. 1,2-diacyl-sn-glycerol acylhydrolase (EC 3.1.1.3), encoded by PNPLA4 or LIPE or DAGLB or LIPG or LIPC or CEL or PNPLA2 or PNLIPRP3 or DAGLA or PNLIPRP2 or AADAC or PNLIP or PNLIPRP1 or LIPF or PNPLA3. PMID 11812220, 15224187. KEGG R02687.
- 1-acylglycerol-LD-PS pool + H2O -> glycerol + H+ + fatty acid pool in the cytosol. 1-acylglycerol acylhydrolase (EC 3.1.1.23), encoded by MGLL or ABHD16A or ABHD6 or ABHD12. PMID 15272052, 8526865, 889853, 9341166. KEGG R01351.
- 1,2-diacylglycerol-LD-SM pool + H2O -> 1-acylglycerol-LD-SM pool + H+ + fatty acid pool in the cytosol. 1,2-diacyl-sn-glycerol acylhydrolase (EC 3.1.1.3), encoded by PNPLA4 or LIPE or DAGLB or LIPG or LIPC or CEL or PNPLA2 or PNLIPRP3 or DAGLA or PNLIPRP2 or AADAC or PNLIP or PNLIPRP1 or LIPF or PNPLA3. PMID 11812220, 15224187. KEGG R02687.
- 1-acylglycerol-LD-SM pool + H2O -> glycerol + H+ + fatty acid pool in the cytosol. 1-acylglycerol acylhydrolase (EC 3.1.1.23), encoded by MGLL or ABHD16A or ABHD6 or ABHD12. PMID 15272052, 8526865, 889853, 9341166. KEGG R01351.
- DHAP + acyl-CoA pool -> acylglycerone-phosphate + CoA in the cytosol. Acyl-CoA:glycerone-phosphate O-acyltransferase (EC 2.3.1.42), encoded by GNPAT. KEGG R01013; MetaNetX MNXR97362.
- 1,2-diacylglycerol-LD-TAG pool + ATP -> ADP + H+ + phosphatidate-LD-TAG pool in the cytosol. ATP:1,2-diacylglycerol 3-phosphotransferase (EC 2.7.1.107), encoded by DGKQ or DGKE or DGKG or DGKA or DGKI or DGKB or DGKH or DGKZ or DGKD. KEGG R02240.
- 1,2-diacylglycerol-LD-TAG pool + acyl-CoA pool -> CoA + TAG-LD pool in the cytosol. acyl-CoA:1,2-diacyl-sn-glycerol O-acyltransferase (EC 2.3.1.20, 2.3.1.22), encoded by DGAT2 or MOGAT1 or DGAT1 or MOGAT3 or MOGAT2. PMID 9789033. KEGG R02251.
- H2O + TAG-LD pool -> 1,2-diacylglycerol-LD-TAG pool + H+ + fatty acid pool in the cytosol. triacylglycerol acylhydrolase (EC 3.1.1.3), encoded by PNPLA4 or LIPE or DAGLB or LIPG or LIPC or CEL or PNPLA2 or PNLIPRP3 or DAGLA or PNLIPRP2 or AADAC or PNLIP or PNLIPRP1 or LIPF or PNPLA3. PMID 11812220, 15224187. KEGG R02250.
- 1,2-diacylglycerol-LD-TAG pool + H2O -> 1-acylglycerol-LD-TG1 pool + H+ + fatty acid pool in the cytosol. 1,2-diacyl-sn-glycerol acylhydrolase (EC 3.1.1.3), encoded by PNPLA4 or LIPE or DAGLB or LIPG or LIPC or CEL or PNPLA2 or PNLIPRP3 or DAGLA or PNLIPRP2 or AADAC or PNLIP or PNLIPRP1 or LIPF or PNPLA3. PMID 11812220, 15224187. KEGG R02687.
- 1-acylglycerol-LD-TG1 pool + H2O -> glycerol + H+ + fatty acid pool in the cytosol. 1-acylglycerol acylhydrolase (EC 3.1.1.23), encoded by MGLL or ABHD16A or ABHD6 or ABHD12. PMID 15272052, 8526865, 889853, 9341166. KEGG R01351.